One subsystem of CC (cumbof/muODE), a genome-scale metabolic model of an organism or community that the file does not name: 20 reactions and 7 genes.

1. Acetyl-CoA:formate C-acetyltransferase, EC 2.3.1.54
   Pyruvate + CoA → Acetyl-CoA + Formate  (cytosol)
   Genes: CP102277_1_2143 or CP102277_1_852
   KEGG R00212; MetaNetX MNXR102514

2. Ethanol:NAD+ oxidoreductase, EC 1.1.1.1
   NAD + Ethanol ⇌ H+ + NADH + Acetaldehyde  (cytosol)
   Genes: CP102277_1_1057 or CP102277_1_1377 or CP102277_1_2149
   KEGG R00754; MetaNetX MNXR95725

3. Glycerol:NAD+ oxidoreductase, EC 1.1.1.21
   NAD + Glycerol ⇌ H+ + NADH + D-Glyceraldehyde  (cytosol)
   Genes: CP102277_1_1057 or CP102277_1_1377 or CP102277_1_2033 or CP102277_1_2149 or CP102277_1_2220
   KEGG R01036; MetaNetX MNXR95709

4. Retinol:NAD+ oxidoreductase, EC 1.1.1.1
   NAD + Retinol ⇌ H+ + NADH + Retinal  (cytosol)
   Genes: CP102277_1_1057 or CP102277_1_1377 or CP102277_1_2149
   KEGG R02124; MetaNetX MNXR103439

5. (R)-Mevalonate:NAD+ oxidoreductase, EC 1.1.1.1
   NADH + Mevaldate → NAD + Mevalonic acid  (cytosol)
   Genes: CP102277_1_1057 or CP102277_1_1377 or CP102277_1_2149
   KEGG R02246; MetaNetX MNXR107403

6. Propane-1,3-diol:NAD+ 1-oxidoreductase, EC 1.1.1.1
   H+ + NADH + Propanal ⇌ NAD + Optal  (cytosol)
   Genes: CP102277_1_1057 or CP102277_1_1377 or CP102277_1_2149
   KEGG R02377; MetaNetX MNXR95727

7. Phenylethylalcohol:NAD+ oxidoreductase, EC 1.1.1.1
   NAD + 2-phenylethanol ⇌ H+ + NADH + alpha-Tolualdehyde  (cytosol)
   Genes: CP102277_1_1057 or CP102277_1_1377 or CP102277_1_2149
   KEGG R02611; MetaNetX MNXR95722

8. 4-Hydroxyphenylethanol:NAD+ oxidoreductase, EC 1.1.1.1
   NAD + Tyrosol ⇌ H+ + NADH + 4-Hydroxyphenylacetaldehyde  (cytosol)
   Genes: CP102277_1_1057 or CP102277_1_1377 or CP102277_1_2149
   KEGG R04304; MetaNetX MNXR108795

9. rxn03282, EC 1.1.1.1
   NAD + 5beta-Cholestane-3alpha,7alpha,26-triol ⇌ H+ + NADH + 3alpha,7alpha-Dihydroxy-5beta-cholestan-26-al  (cytosol)
   Genes: CP102277_1_1057 or CP102277_1_1377 or CP102277_1_2149
   KEGG R04805; MetaNetX MNXR109129

10. 3,4-Dihydroxyphenylethyleneglycol:NAD+ oxidoreductase, EC 1.1.1.1
   NAD + 3,4-Dihydroxyphenylethyleneglycol ⇌ H+ + NADH + 3,4-Dihydroxymandelaldehyde  (cytosol)
   Genes: CP102277_1_1057 or CP102277_1_1377 or CP102277_1_2149
   KEGG R04880; MetaNetX MNXR94833

11. 3-Methylbutanol:NAD(P) oxidoreductase, EC 1.1.1.1
   NAD + Isoamyl alcohol ⇌ H+ + NADH + 3-Methylbutanal  (cytosol)
   Genes: CP102277_1_1057 or CP102277_1_1377 or CP102277_1_2149
   MetaNetX MNXR95720

12. 1-hydroxymethylnaphthalene:NAD+ oxidoreductase, EC 1.1.1.1
   NAD + 1-Naphthalenemethanol ⇌ H+ + NADH + 1-Naphthaldehyde  (cytosol)
   Genes: CP102277_1_1057 or CP102277_1_1377 or CP102277_1_2149
   KEGG R06917; MetaNetX MNXR110642

13. (2-naphthyl)methanol:NAD+ oxidoreductase, EC 1.1.1.1
   NAD + (2-Naphthyl)methanol ⇌ H+ + NADH + 2-Naphthaldehyde  (cytosol)
   Genes: CP102277_1_1057 or CP102277_1_1377 or CP102277_1_2149
   KEGG R06927; MetaNetX MNXR110652

14. propanoyl-CoA:formate C-propanoyltransferase, EC 2.3.1.-, 2.3.1.54
   CoA + 2-Oxobutyrate → Formate + Propionyl-CoA  (cytosol)
   Genes: CP102277_1_852
   KEGG R06987; MetaNetX MNXR102135

15. Trichloroethanol:NAD+ oxidoreductase, EC 1.1.1.1
   H+ + NADH + Chloral hydrate → H2O + NAD + Trichloroethanol  (cytosol)
   Genes: CP102277_1_1057 or CP102277_1_1377 or CP102277_1_2149
   KEGG R07105; MetaNetX MNXR110813

16. alcophosphamide:NAD+ oxidoreductase, EC 1.1.1.1
   H+ + NADH + Aldophosphamide ⇌ NAD + Alcophosphamide  (cytosol)
   Genes: CP102277_1_1057 or CP102277_1_1377 or CP102277_1_2149
   KEGG R08281; MetaNetX MNXR111836

17. 2-phenyl-1,3-propanediol monocarbamate:NAD+ oxidoreductase, EC 1.1.1.1
   NAD + 2-Phenyl-1,3-propanediol monocarbamate ⇌ H+ + NADH + 3-Carbamoyl-2-phenylpropionaldehyde  (cytosol)
   Genes: CP102277_1_1057 or CP102277_1_1377 or CP102277_1_2149
   KEGG R08306; MetaNetX MNXR111858

18. 4-hydroxy-5-phenyltetrahydro-1,3-oxazin-2-one:NAD+ oxidoreductase, EC 1.1.1.1
   NAD + 4-Hydroxy-5-phenyltetrahydro-1,3-oxazin-2-one ⇌ H+ + NADH + 5-Phenyl-1,3-oxazinane-2,4-dione  (cytosol)
   Genes: CP102277_1_1057 or CP102277_1_1377 or CP102277_1_2149
   KEGG R08310; MetaNetX MNXR111862

19. trans-3-Chloro-2-propene-1-ol:NAD+ oxidoreductase, EC 1.1.1.1
   NAD + trans-3-Chloro-2-propene-1-ol ⇌ H+ + NADH + 3-Chloroallyl aldehyde  (cytosol)
   Genes: CP102277_1_1057 or CP102277_1_1377 or CP102277_1_2149
   KEGG R05233; MetaNetX MNXR109409

20. cis-3-Chloro-2-propene-1-ol:NAD+ oxidoreductase, EC 1.1.1.1
   NAD + cis-3-Chloro-2-propene-1-ol ⇌ H+ + NADH + cis-3-Chloroallyl aldehyde  (cytosol)
   Genes: CP102277_1_1057 or CP102277_1_1377 or CP102277_1_2149
   KEGG R05234; MetaNetX MNXR109410

Subsystem: pyruvate fermentation to ethanol I